Ubiquinone and other terpenoid-quinone biosynthesis - Mycobacterium sp. JS623
KEGG pathway msa00130
Organism: Mycobacterium sp. JS623 (Prokaryotes > Bacteria > Actinomycetota > Mycobacterium)
Genes are placed on KEGG's reference pathway by orthology. The organism may not use every step.
Class: Metabolism > Metabolism of cofactors and vitamins

Ubiquinone (UQ), also called coenzyme Q, and plastoquinone (PQ) are electron carriers in oxidative phosphorylation and photosynthesis, respectively. The quinoid nucleus of ubiquinone is derived from the shikimate pathway; 4-hydroxybenzoate is directly formed from chorismate in bacteria, while it can be formed from either chorismate or tyrosine in yeast. The following biosynthesis of terpenoid moiety involves reactions of prenylation, decarboxylation, and three hydroxylations alternating with three methylations. The order of these reactions are somewhat different between bacteria and yeast. Phylloquinone (vitamin K1), menaquinone (vitamin K2), and tocopherol (vitamin E) are fat-soluble vitamins. Phylloquinone is a compound present in all photosynthetic plants serving as a cofactor for photosystem I-mediated electron transport. Menaquinone is an obligatory component of the electron-transfer pathway in bacteria.

Menaquinone biosynthesis, chorismate (+ polyprenyl-PP) => menaquinol (module M00116, partly present)
(1) Chorismate <=> Isochorismate (R01717, EC 5.4.4.2). Catalysed by isochorismate synthase: Mycsm_01428.
(2) Isochorismate => 2-Succinyl-5-enolpyruvyl-6-hydroxy-3-cyclohexene-1-carboxylate. Isochorismate + 2-Oxoglutarate <=> 2-Succinyl-5-enolpyruvyl-6-hydroxy-3-cyclohexene-1-carboxylate + CO2 (R08165, EC 2.2.1.9). Catalysed by 2-succinyl-5-enolpyruvyl-6-hydroxy-3-cyclohexene-1-carboxylate synthase: Mycsm_00680.
(3) 2-Succinyl-5-enolpyruvyl-6-hydroxy-3-cyclohexene-1-carboxylate => (1R,6R)-6-Hydroxy-2-succinylcyclohexa-2,4-diene-1-carboxylate. Reaction R08166. No gene is listed for this step.
(4) (1R,6R)-6-Hydroxy-2-succinylcyclohexa-2,4-diene-1-carboxylate => 2-Succinylbenzoate. 2-Succinylbenzoate + H2O <=> (1R,6R)-6-Hydroxy-2-succinylcyclohexa-2,4-diene-1-carboxylate (R04031, EC 4.2.1.113). Catalysed by o-succinylbenzoate synthase: Mycsm_00673.
(5) 2-Succinylbenzoate => 2-Succinylbenzoyl-CoA. ATP + 2-Succinylbenzoate + CoA <=> AMP + Diphosphate + 2-Succinylbenzoyl-CoA (R04030, EC 6.2.1.26). Catalysed by o-succinylbenzoate---CoA ligase: Mycsm_00653.
(6) 2-Succinylbenzoyl-CoA <=> 1,4-Dihydroxy-2-naphthoyl-CoA. 2-Succinylbenzoyl-CoA <=> 1,4-Dihydroxy-2-naphthoyl-CoA + H2O (R07263, EC 4.1.3.36). Catalysed by naphthoate synthase: Mycsm_00662, Mycsm_04680.
(7) 1,4-Dihydroxy-2-naphthoyl-CoA => 1,4-Dihydroxy-2-naphthoate. 1,4-Dihydroxy-2-naphthoyl-CoA + H2O <=> 1,4-Dihydroxy-2-naphthoate + CoA (R07262, EC 3.1.2.28). Catalysed by 1,4-dihydroxy-2-naphthoyl-CoA hydrolase: Mycsm_03278.
(8) 1,4-Dihydroxy-2-naphthoate + all-trans-Polyprenyl diphosphate => Demethylmenaquinol. all-trans-Polyprenyl diphosphate + 1,4-Dihydroxy-2-naphthoate <=> Demethylmenaquinol + Diphosphate + CO2 (R10757, EC 2.5.1.74). Catalysed by 1,4-dihydroxy-2-naphthoate polyprenyltransferase: Mycsm_00634.
(9) Demethylmenaquinol => Menaquinol. Demethylmenaquinol + S-Adenosyl-L-methionine <=> Menaquinol + S-Adenosyl-L-homocysteine (R09736, EC 2.1.1.163). Catalysed by demethylmenaquinone methyltransferase / 2-methoxy-6-polyprenyl-1,4-benzoquinol methylase: Mycsm_00685.

Further reactions
* 2-Methoxy-6-all-trans-polyprenyl-1,4-benzoquinol => 5-Methoxy-2-methyl-3-(all-trans-polyprenyl)benzene-1,4-diol. S-Adenosyl-L-methionine + 2-Methoxy-6-all-trans-polyprenyl-1,4-benzoquinol <=> S-Adenosyl-L-homocysteine + 5-Methoxy-2-methyl-3-(all-trans-polyprenyl)benzene-1,4-diol (R09737, EC 2.1.1.201). Catalysed by demethylmenaquinone methyltransferase / 2-methoxy-6-polyprenyl-1,4-benzoquinol methylase: Mycsm_00685.
* Phylloquinone => Phylloquinol. Phylloquinone + NADH + H+ <=> Phylloquinol + NAD+ (R03816, EC 1.6.5.2). Catalysed by NAD(P)H dehydrogenase (quinone): Mycsm_02245, Mycsm_03782; NAD(P)H dehydrogenase (quinone): Mycsm_06601, Mycsm_01853, Mycsm_01139.
* Menaquinone => Menaquinol. Menaquinone + H+ + NADH <=> Menaquinol + NAD+ (R02964, EC 1.6.5.2). Catalysed by NAD(P)H dehydrogenase (quinone): Mycsm_02245, Mycsm_03782; NAD(P)H dehydrogenase (quinone): Mycsm_06601, Mycsm_01853, Mycsm_01139.
* 2-Polyprenyl-6-methoxy-1,4-benzoquinone + S-Adenosyl-L-methionine <=> 2-Polyprenyl-3-methyl-6-methoxy-1,4-benzoquinone + S-Adenosyl-L-homocysteine (R08774). Catalysed by demethylmenaquinone methyltransferase / 2-methoxy-6-polyprenyl-1,4-benzoquinol methylase: Mycsm_00685.
